Lipopolysaccharide biosynthesis in Cutibacterium acnes HL038PA1
Subsystem of AGORA2 Cutibacterium acnes HL038PA1, a genome-scale metabolic model of Cutibacterium acnes HL038PA1, version 2.01. It holds 3 reactions and 4 genes.

- phosphate + Sucrose <-> D-Fructose + D-Glucose 1-phosphate in the cytosol. Glucosyltransferase IV, reversible (EC 2.4.1.-), encoded by HMPREF9583_RS04500.
- D-Glycero-D-manno-heptose 1,7-bisphosphate + H2O -> D-Glycero-D-manno-heptose 1-phosphate + phosphate in the cytosol. D-glycero-D-manno-heptose 1,7-bisphosphate phosphatase (EC 3.1.3.82, 3.1.3.83), encoded by WP_032496928.1.
- CTP + 3-Deoxy-D-manno-2-octulosonate -> CMP-3-deoxy-D-manno-octulosonate + Diphosphate in the cytosol. 3-deoxy-manno-octulosonate cytidylyltransferase (EC 2.7.7.38), encoded by HMPREF9583_RS00585 or WP_002516978.1.